One subsystem of 35703.153 (emmamglass/ProbioticsAndWomensHealth), a genome-scale metabolic model of Citrobacter amalonaticus: 13 reactions and 17 genes.
The model file names no subsystems; reactions are grouped by the subsystem or pathway that their identifiers have in BiGG, VMH, KEGG or MetaCyc, so a group may be only a fragment of its pathway.
The model names genes by KEGG entries, such as caf:AL524_21815. These are probably homologs, not this organism's own genes.

1. S-adenosylmethioninamine:cadaverine 3-aminopropyltransferase, EC 2.5.1.16
   Cadaverine + S-Adenosylmethioninamine <=> Aminopropylcadaverine + H+ + 5-Methylthioadenosine  (cytosol)
   Genes: caf:AL524_21815

2. (5-Glutamyl)-peptide:amino-acid 5-glutamyltransferase, EC 2.3.2.2
   R-S-Glutathione + H2O <=> R-S-Cysteinylglycine + L-Glutamate  (cytosol)
   Genes: caf:AL524_01365

3. Gamma-Glutamylcysteine Synthetase, EC 6.3.2.2
   L-Cysteine + ATP + L-Glutamate => gamma-Glutamylcysteine + ADP + Phosphate + H+  (cytosol)
   Genes: caf:AL524_19805 or caf:AL524_08440

4. Glutathione Synthase, EC 6.3.2.3
   ATP + Glycine + gamma-Glutamylcysteine => ADP + Phosphate + GSH + H+  (cytosol)
   Genes: caf:AL524_22705

5. Glutathione:L-Amino-Acid 5-Glutamyltransferase, EC 2.3.2.2
   GSH + L-Amino acid <=> (5-L-Glutamyl)-L-amino acid + Cys-Gly  (cytosol)
   Genes: caf:AL524_01365

6. L-cysteinylglycine dipeptidase, EC 3.4.11.1, 3.4.11.2, 3.4.11.23
   Cys-Gly + H2O <=> Glycine + L-Cysteine  (cytosol)
   Genes: tav:G4V39_07670 or caf:AL524_06350 or caf:AL524_09520 or caf:AL524_09670 or nco:AAW31_09975 or caf:AL524_21325 or caf:AL524_17935

7. Cytosol Aminopeptidase, EC 3.4.11.1, 3.4.11.2, 3.4.11.23
   R-S-Cysteinylglycine + H2O <=> Glycine + R-S-Alanine  (cytosol)
   Genes: tav:G4V39_07670 or caf:AL524_06350 or caf:AL524_09520 or caf:AL524_09670 or nco:AAW31_09975 or caf:AL524_21325 or caf:AL524_17935

8. Glutathione Gamma-Glutamylaminopeptidase, EC 2.3.2.2, 3.4.19.13
   H2O + GSH <=> L-Glutamate + Cys-Gly  (cytosol)
   Genes: caf:AL524_01365

9. gamma-L-Glutamyl-L-cysteinyl-glycine:spermidine ligase (ADP-forming), EC 6.3.1.8, 6.3.1.9
   ATP + GSH + Spermidine => Glutathionylspermidine + ADP + Phosphate + H+  (cytosol)
   Genes: hpit:NCTC13334_00926 or caf:AL524_22950

10. gamma-L-Glutamyl-L-cysteinyl-glycine:spermidine amidase, EC 3.5.1.-, 3.5.1.78
   H2O + Glutathionylspermidine <=> GSH + Spermidine  (cytosol)
   Genes: hpit:NCTC13334_00926 or caf:AL524_22950

11. Glutathione Reductase (Nadph), EC 1.6.4.2, 1.8.1.7
   Oxidized glutathione + NADPH + H+ <=> NADP + 2 GSH  (cytosol)
   Genes: caf:AL524_01815

12. GLUTATHIONE PEROXIDASE 6, EC 1.11.1.9
   H2O2 + 2 GSH => 2 H2O + Oxidized glutathione  (cytosol)
   Genes: caf:AL524_16230

13. Isocitrate Dehydrogenase (Nadp+), EC 1.1.1.42
   NADP + Isocitrate => NADPH + CO2 + 2-Oxoglutarate  (cytosol)
   Genes: caf:AL524_16645

Subsystem: Glutathione metabolism